MegaModel for ASV00002 from 166 GCFs (ModelSEED/ProjectNotebooks): Cysteine Metabolism
Organism: an organism or community that the file does not name
4 reactions and 7 genes.
The model file names no subsystems; reactions are grouped by the subsystem or pathway that their identifiers have in BiGG, VMH, KEGG or MetaCyc, so a group may be only a fragment of its pathway.

reaction | equation | compartment | EC | gene rule | PMID
AMPTASECG: Alanyl Aminopeptidase (Cys-Gly) | L-cysteinylglycine + H2O → L-cysteine + Glycine | cytosol | 3.4.11.1, 3.4.11.2, 3.4.11.23, 3.4.13.-, 3.4.13.18 | EFSG_RS16125 or EFSG_RS15880 or EFSG_RS15305 | -
CYSDS: Cysteine Desulfhydrase | L-cysteine + H2O → Hydrogen sulfide + Ammonium + Pyruvate | cytosol | 4.4.1.1 | EFSG_RS06045 or EFSG_RS15425 | -
CYSS: cysteine synthase | O-Acetyl-L-serine + Hydrogen sulfide → Acetate + L-cysteine + H+ | cytosol | 2.5.1.47 | 565659.3.4_8.peg or 565659.3.757_5.peg | -
BPNT: 3, 5-Bisphosphate Nucleotidase | H2O + adenosine 3,5-bismonophosphate(4-) → AMP + phosphate | cytosol | 3.1.3.7, 3.1.3.97 | - | -